Cardiolipin Biosynthesis CL(15:0/a-21:0/23:0/a-25:0) (SMP0222819)

Organism: Homo sapiens
Category: Metabolite Pathway / Metabolic

Description
Cardiolipin (CL) is an important component of the inner mitochondrial membrane where it constitutes about 20% of the total lipid composition. It is essential for the optimal function of numerous enzymes that are involved in mitochondrial energy metabolism (Wikipedia). Cardiolipin biosynthesis occurs mainly in the mitochondria, but there also exists an alternative synthesis route for CDP-diacylglycerol that takes place in the endoplasmic reticulum. This second route may supplement this pathway. All membrane-localized enzymes are coloured dark green in the image. First, dihydroxyacetone phosphate (or glycerone phosphate) from glycolysis is used by the cytosolic enzyme glycerol-3-phosphate dehydrogenase [NAD(+)] to synthesize sn-glycerol 3-phosphate. Second, the mitochondrial outer membrane enzyme glycerol-3-phosphate acyltransferase esterifies an acyl-group to the sn-1 position of sn-glycerol 3-phosphate to form 1-acyl-sn-glycerol 3-phosphate (lysophosphatidic acid or LPA). Third, the enzyme 1-acyl-sn-glycerol-3-phosphate acyltransferase converts LPA into phosphatidic acid (PA or 1,2-diacyl-sn-glycerol 3-phosphate) by esterifying an acyl-group to the sn-2 position of the glycerol backbone. PA is then transferred to the inner mitochondrial membrane to continue cardiolipin synthesis. Fourth, magnesium-dependent phosphatidate cytidylyltransferase catalyzes the conversion of PA into CDP-diacylglycerol. Fifth, CDP-diacylglycerol--glycerol-3-phosphate 3-phosphatidyltransferase synthesizes phosphatidylglycerophosphate (PGP). Sixth, phosphatidylglycerophosphatase and protein-tyrosine phosphatase dephosphorylates PGP to form phosphatidylglycerol (PG). Last, cardiolipin synthase catalyzes the synthesis of cardiolipin by transferring a phosphatidyl group from a second CDP-diacylglycerol to PG. It requires a divalent metal cation cofactor.

Reactions among these elements
1. Dihydroxyacetone phosphate + NADH => Glycerol 3-phosphate + NAD; enzyme: Glycerol-3-phosphate dehydrogenase [NAD(+)], cytoplasmic (GPD1)
2. CDP-DG(15:0/15:0) + Glycerol 3-phosphate => PGP(15:0/15:0) + Cytidine monophosphate; enzyme: CDP-diacylglycerol--glycerol-3-phosphate 3-phosphatidyltransferase, mitochondrial

Proteins
Glycerol-3-phosphate dehydrogenase [NAD(+)], cytoplasmic (GPD1, P21695); 1-Acyl-sn-glycerol-3-phosphate acyltransferase epsilon (AGPAT5, Q9NUQ2); Phosphatidate cytidylyltransferase 2 (CDS2, O95674); CDP-diacylglycerol--glycerol-3-phosphate 3-phosphatidyltransferase, mitochondrial (PGS1, Q32NB8); Phosphatidylglycerophosphatase and protein-tyrosine phosphatase 1 (PTPMT1, Q8WUK0); Cardiolipin synthase (CRLS1, Q9UJA2); Glycerol-3-phosphate acyltransferase

Genes in the diagram
GPAM

Metabolites
CDP-DG(15:0/15:0); Coenzyme A; Cytidine monophosphate; Cytidine triphosphate; Dihydroxyacetone phosphate; Glycerol 3-phosphate; Hydrogen Ion; LysoPA(15:0/0:0); NAD; NADH; Oleoyl-CoA; PA(15:0/15:0); PG(16:0/16:0); PGP(15:0/15:0); Phosphate; Pyrophosphate; Tetradecanoyl-CoA ; Water

References
PMID 16678169, PMID 21173190, PMID 22409430, PMID 18238778, PMID 16460752, PMID 24549054, PMID 7772607, PMID 14702039, PMID 17974005